A KEGG organism pathway
Organism: Pseudomonas sp. MT-1 (Prokaryotes > Bacteria > other Gammaproteobacteria > Pseudomonas)
Projected from a reference pathway through KEGG orthologs, so not all of it need apply to this organism.

[Reactions]
* L-Tyrosine <=> 3-(4-Hydroxyphenyl)pyruvate. L-Tyrosine + 2-Oxoglutarate <=> 3-(4-Hydroxyphenyl)pyruvate + L-Glutamate (R00734, EC 2.6.1.1, 2.6.1.57, 2.6.1.9). Catalysed by aspartate aminotransferase: MT1_3938; histidinol-phosphate aminotransferase: MT1_1267, MT1_2695; aromatic-amino-acid transaminase: MT1_3104.
* Prephenate => 3-(4-Hydroxyphenyl)pyruvate. Prephenate + NAD+ <=> 3-(4-Hydroxyphenyl)pyruvate + CO2 + NADH + H+ (R01728, EC 1.3.1.12). Catalysed by cyclohexadieny/prephenate dehydrogenase / 3-phosphoshikimate 1-carboxyvinyltransferase: MT1_2694.

Name of this pathway: Novobiocin biosynthesis - Pseudomonas sp. MT-1
KEGG pathway psmt00401
Class: Metabolism > Biosynthesis of other secondary metabolites
